One subsystem of 203.100 (emmamglass/PATHGENN), a genome-scale metabolic model of Campylobacter rectus: 16 reactions and 19 genes.
The model file names no subsystems; reactions are grouped by the subsystem or pathway that their identifiers have in BiGG, VMH, KEGG or MetaCyc, so a group may be only a fragment of its pathway.
Gene identifiers with a prefix, such as taw:EI545_09525, appear to be sequence matches in KEGG and can belong to other species.

reaction | equation | compartment | EC | gene rule | PMID
Creatine amidinohydrolase | Creatine + H2O → Urea + Sarcosine | cytosol | 3.5.3.3 | taw:EI545_09525 or rxy:Rxyl_0461 | -
Phosphoglycerate Dehydrogenase | 3-Phosphoglycerate + NAD ⇌ 3-Phosphonooxypyruvate + NADH + H+ | cytosol | 1.1.1.95 | crx:CRECT_0553 | -
3Php Transaminase | phosphoserine + 2-Oxoglutarate ⇌ L-Glutamate + 3-Phosphonooxypyruvate | cytosol | 2.6.1.52 | crx:CRECT_2067 | -
Homoserine Dehydrogenase | L-Homoserine + NAD ⇌ L-Aspartate4-semialdehyde + NADH + H+ | cytosol | 1.1.1.3 | crx:CRECT_2135 | -
Homoserine Dehydrogenase | NADP + L-Homoserine ⇌ NADPH + H+ + L-Aspartate4-semialdehyde | cytosol | 1.1.1.3 | crx:CRECT_2135 | -
Aspartate-Semialdehyde Dehydrogenase | NADPH + H+ + 4-Phospho-L-aspartate ⇌ NADP + Phosphate + L-Aspartate4-semialdehyde | cytosol | 1.2.1.11 | kci:CKCE_0405 or crx:CRECT_1937 | -
L-O-Phosphoserine phosphohydrolase | H2O + phosphoserine → Phosphate + L-Serine | cytosol | 3.1.3.3 | crx:CRECT_2092 | -
5,10-Methylenetetrahydrofolate:glycine hydroxymethyltransferase | L-Serine + Tetrahydrofolate ⇌ Glycine + 5-10-Methylenetetrahydrofolate + H2O | cytosol | 2.1.2.1 | crx:CRECT_0452 | -
Tryptophan Synthase | L-Serine + Indoleglycerol phosphate ⇌ H2O + L-Tryptophan + Glyceraldehyde3-phosphate | cytosol | 4.2.1.20 | crx:CRECT_2046 or crx:CRECT_2045 | -
L-Serine Ammonia-Lyase | L-Serine → NH3 + Pyruvate | cytosol | 4.2.1.13, 4.3.1.17, 4.3.1.19 | crx:CRECT_1271 or cha:CHAB381_1373 | -
Cdp-Diacylglycerol:L-Serine 3-Phosphatidyltransferase | L-Serine + CDP-diacylglycerol ⇌ CMP + H+ + ps_BS | cytosol | 2.7.8.8 | crx:CRECT_1663 | -
Aspartate Kinase | ATP + L-Aspartate ⇌ 4-Phospho-L-aspartate + ADP | cytosol | 2.7.2.4 | crx:CRECT_0921 | -
ATP:L-homoserine O-phosphotransferase | ATP + L-Homoserine → ADP + H+ + O-Phospho-L-homoserine | cytosol | 2.7.1.39 | crx:CRECT_1969 | -
O-Phospho-L-homoserine phospho-lyase (adding water) | O-Phospho-L-homoserine + H2O → L-Threonine + Phosphate | cytosol | 4.2.3.1, 4.2.99.2 | crx:CRECT_1399 or cft:CFF04554_1068 | -
L-serine dehydratase | L-Threonine → 2-Oxobutyrate + NH3 | cytosol | 4.3.1.19 | crx:CRECT_1271 or cha:CHAB381_1373 | -
D-Glycerate Dehydrogenase | NAD + Glycerate ⇌ Hydroxypyruvate + NADH + H+ | cytosol | 1.1.1.26, 1.1.1.29, 1.1.1.81 | crx:CRECT_2259 | -

Genes: taw:EI545_09525, rxy:Rxyl_0461, crx:CRECT_0452, crx:CRECT_1399, cft:CFF04554_1068, crx:CRECT_0553, crx:CRECT_2135, crx:CRECT_2046, crx:CRECT_2045, crx:CRECT_2067, crx:CRECT_1271, cha:CHAB381_1373, crx:CRECT_2092, crx:CRECT_0921, crx:CRECT_1969, kci:CKCE_0405, crx:CRECT_1937, crx:CRECT_2259, crx:CRECT_1663

Subsystem: Glycine, serine and threonine metabolism